De Novo Triacylglycerol Biosynthesis TG(20:4(5Z,8Z,11Z,14Z)/24:0/24:0) (SMP0076862, PW077878)

Organism: Bos taurus
Category: Metabolite Pathway / Metabolic

Description:
A triglyceride (TG, triacylglycerol, TAG, or triacylglyceride) is an ester derived from glycerol and three fatty acids. Triglycerides are the main constituents of body fat in humans and other animals, as well as vegetable fat. They are also present in the blood to enable the bidirectional transference of adipose fat and blood glucose from the liver, and are a major component of human skin oils (Wikipedia). De novo biosynthesis of triglycerides is also known as the phosphatidic acid pathway, and it is mainly associated with the liver and adipose tissue. All membrane-localized enzymes are coloured dark green in the image. First, dihydroxyacetone phosphate (or glycerone phosphate) from glycolysis is used by the cytosolic enzyme glycerol-3-phosphate dehydrogenase [NAD(+)] to synthesize sn-glycerol 3-phosphate. Second, the mitochondrial outer membrane enzyme glycerol-3-phosphate acyltransferase esterifies an acyl-group to the sn-1 position of sn-glycerol 3-phosphate to form 1-acyl-sn-glycerol 3-phosphate (lysophosphatidic acid or LPA). The next three steps are localized to the endoplasmic reticulum membrane. The enzyme 1-acyl-sn-glycerol-3-phosphate acyltransferase converts LPA into phosphatidic acid (1,2-diacyl-sn-glycerol 3-phosphate) by esterifying an acyl-group to the sn-2 position of the glycerol backbone. Next, magnesium-dependent phosphatidate phosphatase catalyzes the conversion of phosphatidic acid into diacylglycerol. Last, the enzyme diacylglycerol O-acyltransferase synthesizes triacylglycerol from diacylglycerol and a fatty acyl-CoA.

Proteins:
Glycerol-3-phosphate dehydrogenase [NAD(+)], cytoplasmic (GPD1, Q5EA88); Dihydroxyacetone phosphate acyltransferase (GNPAT, A4IF87); Lipin 1 (LPIN1, E1BPE8); Diacylglycerol O-acyltransferase 1 (DGAT1, Q8MK44); 1-acyl-sn-glycerol-3-phosphate acyltransferase alpha (AGPAT1, Q95JH2)

Metabolites:
Arachidonyl-CoA; Coenzyme A; DG(20:4(5Z,8Z,11Z,14Z)/24:0/0:0); Dihydroxyacetone phosphate; Glycerol 3-phosphate; Hydrogen Ion; LPA(20:4(5Z,8Z,11Z,14Z)/0:0); NAD; NADH; PA(20:4(5Z,8Z,11Z,14Z)/24:0); Phosphate; TG(20:4(5Z,8Z,11Z,14Z)/24:0/24:0); Tetracosanoyl-CoA; Water

Steps:
1. NADH + Dihydroxyacetone phosphate + Hydrogen Ion => NAD + Glycerol 3-phosphate; catalysed by Glycerol-3-phosphate dehydrogenase [NAD(+)], cytoplasmic (GPD1)
2. Arachidonyl-CoA + Glycerol 3-phosphate => Coenzyme A + LPA(20:4(5Z,8Z,11Z,14Z)/0:0); catalysed by Dihydroxyacetone phosphate acyltransferase (GNPAT)
3. Transport: LPA(20:4(5Z,8Z,11Z,14Z)/0:0) [Mitochondrial Outer Membrane] => LPA(20:4(5Z,8Z,11Z,14Z)/0:0) [Endoplasmic Reticulum Membrane]
4. Tetracosanoyl-CoA + LPA(20:4(5Z,8Z,11Z,14Z)/0:0) => Coenzyme A + PA(20:4(5Z,8Z,11Z,14Z)/24:0); catalysed by 1-acyl-sn-glycerol-3-phosphate acyltransferase alpha (AGPAT1)
5. Water + PA(20:4(5Z,8Z,11Z,14Z)/24:0) => DG(20:4(5Z,8Z,11Z,14Z)/24:0/0:0) + Phosphate; catalysed by Lipin 1 (LPIN1)
6. Tetracosanoyl-CoA + DG(20:4(5Z,8Z,11Z,14Z)/24:0/0:0) => Coenzyme A + TG(20:4(5Z,8Z,11Z,14Z)/24:0/24:0); catalysed by Diacylglycerol O-acyltransferase 1 (DGAT1)

Linked pathways:
Glycolysis via Dihydroxyacetone phosphate

References:
PMID 8944226, PMID 16305752, PMID 11860120, PMID 19393038, PMID 11827942, PMID 12077321